Folate Metabolism in an organism or community that the file does not name
Subsystem of GCF_964252455.1 (pascalaldo/bigg_models_data), a genome-scale metabolic model of an organism or community that the file does not name. It holds 6 reactions and 5 genes.
The model file names no subsystems; reactions are grouped by the subsystem or pathway that their identifiers have in BiGG, VMH, KEGG or MetaCyc, so a group may be only a fragment of its pathway.

1. Folate reductase, EC 1.5.1.3
   Folate + NADPH + H+ → 7,8-Dihydrofolate + NADP+  (cytosol)
   Genes: CLOINNGCF_964252455_01210

2. Formate-tetrahydrofolate ligase, EC 6.3.4.3
   ATP + Formate + 5,6,7,8-Tetrahydrofolate → 10-Formyltetrahydrofolate + ADP + Phosphate  (cytosol)
   Genes: CLOINNGCF_964252455_10905 or CLOINNGCF_964252455_12480

3. Methenyltetrahydrofolate cyclohydrolase, EC 1.5.1.15, 3.5.4.9
   H2O + 5,10-Methenyltetrahydrofolate ⇌ 10-Formyltetrahydrofolate + H+  (cytosol)
   Genes: CLOINNGCF_964252455_10905 or CLOINNGCF_964252455_12480

4. Glycolaldehyde dehydrogenase, EC 1.2.1.21
   Glycolaldehyde + H2O + NAD+ → Glycolate + 2 H+ + NADH  (cytosol)
   Genes: CLOINNGCF_964252455_13285

5. Methylenetetrahydrofolate dehydrogenase (NADP), EC 1.5.1.5
   5,10-Methylenetetrahydrofolate + NADP+ ⇌ 5,10-Methenyltetrahydrofolate + NADPH  (cytosol)
   Genes: CLOINNGCF_964252455_10905

6. 5 10 methylenetetrahydrofolatereductase  NADPH, EC 1.5.1.20
   2 H+ + 5,10-Methylenetetrahydrofolate + NADPH → 5-Methyltetrahydrofolate + NADP+  (cytosol)
   Genes: CLOINNGCF_964252455_16220